Carnobacterium_maltaromaticum_A41_bc85_testmultiplegenomes (TheMEMOLab/SalmonMicrobialGenomeAtlas_SMGA): Pentose and glucuronate interconversions
Organism: Carnobacterium maltaromaticum
6 reactions and 11 genes.
The model file names no subsystems; reactions are grouped by the subsystem or pathway that their identifiers have in BiGG, VMH, KEGG or MetaCyc, so a group may be only a fragment of its pathway.

1. UTP alpha D glucose 1 phosphate uridylyltransferase, EC 2.7.7.9
   UTP + D-Glucose 1-phosphate -> Diphosphate + UDPglucose  (cytosol)
   Genes: Carnobacterium_maltaromaticum_A41_bc85__testmultiplegenomes.RAST.CDS.3070 or Carnobacterium_maltaromaticum_A41_bc85__testmultiplegenomes.RAST.CDS.2881

2. UDP glucose NAD plus 6 oxidoreductase, EC 1.1.1.22
   H2O + 2 NAD+ + UDPglucose <-> 3 H+ + 2 NADH + UDP-D-glucuronate  (cytosol)
   Genes: Carnobacterium_maltaromaticum_A41_bc85__testmultiplegenomes.RAST.CDS.3504 or Carnobacterium_maltaromaticum_A41_bc85__testmultiplegenomes.RAST.CDS.3505

3. L Arabitol NADP plus 1 oxidoreductase, EC 1.1.1.21
   NADP+ + L Arabinitol <-> H+ + NADPH + L-Arabinose  (cytosol)
   Genes: Carnobacterium_maltaromaticum_A41_bc85__testmultiplegenomes.RAST.CDS.1317 or Carnobacterium_maltaromaticum_A41_bc85__testmultiplegenomes.RAST.CDS.4024

4. L ribulose 5 phosphate 3 epimerase, EC 5.-.-.-, 5.1.3.1, 5.1.3.22
   L-Ribulose 5-phosphate <-> L-Xylulose 5-phosphate  (cytosol)
   Genes: Carnobacterium_maltaromaticum_A41_bc85__testmultiplegenomes.RAST.CDS.1665

5. L ribulose 5 phosphate 4 epimerase, EC 5.1.3.4
   L-Ribulose 5-phosphate <-> D-Xylulose 5-phosphate  (cytosol)
   Genes: Carnobacterium_maltaromaticum_A41_bc85__testmultiplegenomes.RAST.CDS.1667 or Carnobacterium_maltaromaticum_A41_bc85__testmultiplegenomes.RAST.CDS.1666

6. 3 dehydro L gulonate 6 phosphate carboxy lyase, EC 4.1.1.85
   H+ + 3-keto-L-gulonate-6-phosphate -> CO2 + L-Xylulose 5-phosphate  (cytosol)
   Genes: Carnobacterium_maltaromaticum_A41_bc85__testmultiplegenomes.RAST.CDS.1663 or Carnobacterium_maltaromaticum_A41_bc85__testmultiplegenomes.RAST.CDS.1664